GCA_013304445.1 (dienerlab/2026_strain_course): adenine and adenosine salvage II
Organism: an organism or community that the file does not name
6 reactions and 2 genes.

- H2O + Adenosine → Adenine + D-Ribose in the cytosol. Adenosine ribohydrolase (EC 3.2.2.1), encoded by JAAITA010000006_1_106.
- PRPP + Adenine → PPi + H+ + AMP in the cytosol. AMP:diphosphate phospho-D-ribosyltransferase (EC 2.4.2.7), encoded by JAAITA010000005_1_26.
- H2O + Adenosine ⇌ Adenine + beta-D-Ribofuranose in the cytosol. Adenosine ribohydrolase (EC 3.2.2.1), encoded by JAAITA010000006_1_106.
- PRPP + Guanine → PPi + H+ + GMP in the cytosol. GMP:diphosphate 5-phospho-alpha-D-ribosyltransferase (EC 2.4.2.22), encoded by JAAITA010000005_1_26.
- PRPP + 5-Amino-4-imidazolecarboxyamide → PPi + H+ + AICAR in the cytosol. 1-(5'-Phosphoribosyl)-5-amino-4-imidazolecarboxamide:pyrophosphate phosphoribosyltransferase (EC 2.4.2.7), encoded by JAAITA010000005_1_26.
- PPi + H+ + AICAR ⇌ PRPP + C04051 in the cytosol. adenine phosphoribosyltransferase (EC 2.4.2.7), encoded by JAAITA010000005_1_26.

Genes: JAAITA010000005_1_26, JAAITA010000006_1_106